# Metabolic pathways - Streptomyces sp. Sge12 (part 2 of 2)
KEGG pathway stsg01100
Organism: Streptomyces sp. Sge12 (Prokaryotes > Bacteria > Actinomycetota > Streptomyces)
The steps and any description are KEGG's general ones. This genome's genes are matched to them by orthology.
Only part of this genome's gene assignments is listed here.

## Further reactions
Phenylpyruvate <=> L-Phenylalanine. L-Phenylalanine + 2-Oxoglutarate <=> Phenylpyruvate + L-Glutamate (R00694, EC 2.6.1.1). Catalysed by aspartate aminotransferase: B6R96_15080.
Benzaldehyde <=> Benzoate. Benzaldehyde + NAD+ + H2O <=> Benzoate + NADH + H+ (R01419, EC 1.2.1.28). Catalysed by benzaldehyde dehydrogenase (NAD): B6R96_05160.
Ubiquinone + NADH + H+ => Ubiquinol + NAD+. Ubiquinone + NADH + H+ + 4 H+ <=> Ubiquinol + NAD+ + 4 H+ (R11945, EC 7.1.1.2). Catalysed by NADH-quinone oxidoreductase subunit D: B6R96_16345; NADH-quinone oxidoreductase subunit J: B6R96_15390; NADH-quinone oxidoreductase subunit M: B6R96_15210.
D-Ribose 5-phosphate + D-Glyceraldehyde 3-phosphate + L-Glutamine <=> Pyridoxal phosphate. D-Ribose 5-phosphate + D-Glyceraldehyde 3-phosphate + L-Glutamine <=> Pyridoxal phosphate + L-Glutamate + 3 H2O + Orthophosphate (R10089, EC 4.3.3.6). Catalysed by pyridoxal 5'-phosphate synthase pdxS subunit: B6R96_28630.
3-Oxopropanoate <=> beta-Alanine. beta-Alanine + 2-Oxoglutarate <=> 3-Oxopropanoate + L-Glutamate (R00908, EC 2.6.1.19). Catalysed by 4-aminobutyrate aminotransferase / (S)-3-amino-2-methylpropionate transaminase / 5-aminovalerate transaminase: B6R96_10160.
Propanoyl-CoA <=> Enzyme N6-(S-propyldihydrolipoyl)lysine. Propanoyl-CoA + Enzyme N6-(dihydrolipoyl)lysine <=> CoA + Enzyme N6-(S-propyldihydrolipoyl)lysine (R10998, EC 2.3.1.168). Catalysed by 2-oxoisovalerate dehydrogenase E2 component (dihydrolipoyl transacylase): B6R96_17640.
L-Glutamate <=> L-Glutamine. L-Glutamine + H2O <=> L-Glutamate + Ammonia (R00256, EC 6.3.5.5). Catalysed by carbamoyl-phosphate synthase large subunit: carB.
2-Oxoglutarate <=> L-Glutamate. 2 L-Glutamate + NADP+ <=> L-Glutamine + 2-Oxoglutarate + NADPH + H+ (R00114, EC 1.4.1.13). Catalysed by glutamate synthase (NADPH) small chain: gltD.
(4R)-4-Hydroxy-2-oxoglutarate <=> L-erythro-4-Hydroxyglutamate. L-erythro-4-Hydroxyglutamate + 2-Oxoglutarate <=> (4R)-4-Hydroxy-2-oxoglutarate + L-Glutamate (R05052, EC 2.6.1.1). Catalysed by aspartate aminotransferase: B6R96_15080.
Hydroxypyruvate <=> 2-Hydroxy-3-oxopropanoate (R01394, EC 5.3.1.22). Catalysed by hydroxypyruvate isomerase: B6R96_07550.
Acetate <=> Acetyl-CoA. ATP + Acetate + CoA <=> ADP + Acetyl-CoA + Orthophosphate (R00229, EC 6.2.1.13). Catalysed by acetate---CoA ligase (ADP-forming): B6R96_20295.
Acetaldehyde <=> Acetate. Acetaldehyde + NAD+ + H2O <=> Acetate + NADH + H+ (R00710, EC 1.2.1.3). Catalysed by aldehyde dehydrogenase (NAD+): B6R96_14005, B6R96_16500, B6R96_31220.
Acetaldehyde <=> Acetate. Acetaldehyde + NADP+ + H2O <=> Acetate + NADPH + H+ (R00711, EC 1.2.1.-). Catalysed by aldehyde dehydrogenase: B6R96_30970.
L-Cysteate <=> 3-Sulfopyruvate. L-Cysteate + 2-Oxoglutarate <=> 3-Sulfopyruvate + L-Glutamate (R02433, EC 2.6.1.1). Catalysed by aspartate aminotransferase: B6R96_15080.
Pyruvate <=> Mercaptopyruvate. Mercaptopyruvate + Thioredoxin <=> Hydrogen sulfide + Pyruvate + Thioredoxin disulfide (R03105, EC 2.8.1.2). Catalysed by thiosulfate/3-mercaptopyruvate sulfurtransferase: B6R96_12085.
3-Sulfinylpyruvate <=> 3-Sulfino-L-alanine. 3-Sulfino-L-alanine + 2-Oxoglutarate <=> 3-Sulfinylpyruvate + L-Glutamate (R02619, EC 2.6.1.1). Catalysed by aspartate aminotransferase: B6R96_15080.
Mercaptopyruvate <=> L-Cysteine. L-Cysteine + 2-Oxoglutarate <=> Mercaptopyruvate + Glutamate (R00896, EC 2.6.1.1). Catalysed by aspartate aminotransferase: B6R96_15080.
Dehydro coenzyme F420-0 <=> Coenzyme F420-0. Coenzyme F420-0 + FMN <=> Dehydro coenzyme F420-0 + Reduced FMN (R12720, EC 1.3.8.17). Catalysed by dehydro coenzyme F420 reductase / coenzyme F420-0:L-glutamate ligase / coenzyme F420-1:gamma-L-glutamate ligase: B6R96_21695.
2-Methylpropanoyl-CoA <=> 2-Methylprop-2-enoyl-CoA. 2-Methylpropanoyl-CoA + Acceptor <=> 2-Methylprop-2-enoyl-CoA + Reduced acceptor (R02661, EC 1.3.8.1). Catalysed by butyryl-CoA dehydrogenase: B6R96_07760.
(S)-Methylmalonate semialdehyde <=> Propanoyl-CoA. (S)-Methylmalonate semialdehyde + CoA + NAD+ <=> Propanoyl-CoA + CO2 + NADH + H+ (R00935, EC 1.2.1.27). Catalysed by malonate-semialdehyde dehydrogenase (acetylating) / methylmalonate-semialdehyde dehydrogenase: B6R96_03690.
(S)-Methylmalonate semialdehyde <=> Methylmalonate. (S)-Methylmalonate semialdehyde + NAD+ + H2O <=> Methylmalonate + NADH + H+ (R03869, EC 1.2.1.3). Catalysed by aldehyde dehydrogenase (NAD+): B6R96_14005, B6R96_16500, B6R96_31220.
(S)-Methylmalonate semialdehyde <=> L-3-Aminoisobutanoate. L-3-Aminoisobutanoate + 2-Oxoglutarate <=> (S)-Methylmalonate semialdehyde + L-Glutamate (R04188, EC 2.6.1.22). Catalysed by 4-aminobutyrate aminotransferase / (S)-3-amino-2-methylpropionate transaminase / 5-aminovalerate transaminase: B6R96_10160.
2-Methylpropanoyl-CoA <=> [Dihydrolipoyllysine-residue (2-methylpropanoyl)transferase] S-(2-methylpropanoyl)dihydrolipoyllysine. 2-Methylpropanoyl-CoA + Enzyme N6-(dihydrolipoyl)lysine <=> CoA + [Dihydrolipoyllysine-residue (2-methylpropanoyl)transferase] S-(2-methylpropanoyl)dihydrolipoyllysine (R02662, EC 2.3.1.168). Catalysed by 2-oxoisovalerate dehydrogenase E2 component (dihydrolipoyl transacylase): B6R96_17640.
2-Phenylacetamide <=> Phenylacetic acid. 2-Phenylacetamide + H2O <=> Phenylacetic acid + Ammonia (R02540, EC 3.5.1.4). Catalysed by amidase: B6R96_33615, B6R96_34525.
D-Fructose 6-phosphate <=> D-Fructose 1,6-bisphosphate. Diphosphate + D-Fructose 6-phosphate <=> Orthophosphate + D-Fructose 1,6-bisphosphate (R00764, EC 2.7.1.90). Catalysed by ATP-dependent phosphofructokinase / diphosphate-dependent phosphofructokinase: B6R96_11445.
dGTP <=> Deoxyguanosine. dGTP + H2O <=> Deoxyguanosine + Triphosphate (R01856, EC 3.1.5.1). Catalysed by dGTPase: B6R96_23890.
Thiosulfate <=> Sulfite. Thiosulfate + Cyanide ion <=> Sulfite + Thiocyanate (R01931, EC 2.8.1.1). Catalysed by thiosulfate/3-mercaptopyruvate sulfurtransferase: B6R96_12085.
AMP <=> Adenosine. ATP + Adenosine <=> ADP + AMP (R00185, EC 2.7.1.20). Catalysed by adenosine kinase: B6R96_25250.
3',5'-Cyclic AMP <=> AMP. 3',5'-Cyclic AMP + H2O <=> AMP (R00191, EC 3.1.4.53). Catalysed by 3',5'-cyclic-AMP phosphodiesterase: B6R96_05135.
Deoxyadenosine <=> Deoxyinosine. Deoxyadenosine + H2O <=> Deoxyinosine + Ammonia (R02556, EC 3.5.4.4). Catalysed by adenosine deaminase: B6R96_01170.
3-Methyl-2-oxobutanoic acid <=> [Dihydrolipoyllysine-residue (2-methylpropanoyl)transferase] S-(2-methylpropanoyl)dihydrolipoyllysine. 3-Methyl-2-oxobutanoic acid + Enzyme N6-(lipoyl)lysine <=> [Dihydrolipoyllysine-residue (2-methylpropanoyl)transferase] S-(2-methylpropanoyl)dihydrolipoyllysine + CO2 (R01701, EC 1.2.4.4). Catalysed by 2-oxoisovalerate dehydrogenase E1 component subunit alpha: B6R96_17650.
2-Oxobutanoate <=> 2-(alpha-Hydroxypropyl)thiamine diphosphate. 2-Oxobutanoate + Thiamin diphosphate <=> 2-(alpha-Hydroxypropyl)thiamine diphosphate + CO2 (R10996, EC 1.2.4.4). Catalysed by 2-oxoisovalerate dehydrogenase E1 component subunit alpha: B6R96_17650.
2-(alpha-Hydroxypropyl)thiamine diphosphate <=> Enzyme N6-(S-propyldihydrolipoyl)lysine. 2-(alpha-Hydroxypropyl)thiamine diphosphate + Enzyme N6-(lipoyl)lysine <=> Enzyme N6-(S-propyldihydrolipoyl)lysine + Thiamin diphosphate (R10997, EC 1.2.4.4). Catalysed by 2-oxoisovalerate dehydrogenase E1 component subunit alpha: B6R96_17650.
(S)-3-Methyl-2-oxopentanoic acid <=> [Dihydrolipoyllysine-residue (2-methylpropanoyl)transferase] S-(2-methylbutanoyl)dihydrolipoyllysine. (S)-3-Methyl-2-oxopentanoic acid + Enzyme N6-(lipoyl)lysine <=> [Dihydrolipoyllysine-residue (2-methylpropanoyl)transferase] S-(2-methylbutanoyl)dihydrolipoyllysine + CO2 (R04225, EC 1.2.4.4). Catalysed by 2-oxoisovalerate dehydrogenase E1 component subunit alpha: B6R96_17650.
(S)-2-Methylbutanoyl-CoA <=> [Dihydrolipoyllysine-residue (2-methylpropanoyl)transferase] S-(2-methylbutanoyl)dihydrolipoyllysine. (S)-2-Methylbutanoyl-CoA + Enzyme N6-(dihydrolipoyl)lysine <=> CoA + [Dihydrolipoyllysine-residue (2-methylpropanoyl)transferase] S-(2-methylbutanoyl)dihydrolipoyllysine (R03174, EC 2.3.1.168). Catalysed by 2-oxoisovalerate dehydrogenase E2 component (dihydrolipoyl transacylase): B6R96_17640.
D-Fructose <=> D-Fructose 6-phosphate. ATP + D-Fructose <=> ADP + D-Fructose 6-phosphate (R00760, EC 2.7.1.4). Catalysed by fructokinase: B6R96_26485.
beta-D-Glucose <=> beta-D-Glucose 6-phosphate. ATP + beta-D-Glucose <=> ADP + beta-D-Glucose 6-phosphate (R01600, EC 2.7.1.2). Catalysed by glucokinase: B6R96_25385.
CTP <=> CMP. CTP + H2O <=> CMP + Diphosphate (R00515, EC 3.6.1.-). Catalysed by nucleoside triphosphate pyrophosphatase: B6R96_13805.
CDP <=> CMP. ATP + CMP <=> ADP + CDP (R00512, EC 2.7.4.25). Catalysed by CMP/dCMP kinase: B6R96_27325.
Chitin <=> N-Acetyl-D-glucosamine. Chitin + H2O <=> N-Acetyl-D-glucosamine + Chitin (R01206, EC 3.2.1.14). Catalysed by chitinase: B6R96_11685, B6R96_29220.
Chitin <=> Chitobiose. Chitin + H2O <=> Chitobiose + Chitin (R02334, EC 3.2.1.14). Catalysed by chitinase: B6R96_11685, B6R96_29220.
UMP <=> UTP. UTP + H2O <=> UMP + Diphosphate (R00662, EC 3.6.1.-). Catalysed by nucleoside triphosphate pyrophosphatase: B6R96_13805.
1-Phosphatidyl-D-myo-inositol <=> Inositol 1-phosphate. 1-Phosphatidyl-D-myo-inositol + H2O <=> Inositol 1-phosphate + 1,2-Diacyl-sn-glycerol (R03332, EC 3.1.4.3). Catalysed by phospholipase C: B6R96_24845.
Triacylated phosphatidyl-myo-inositol monomannoside <=> Triacylated phosphatidyl-myo-inositol dimannoside. GDP-D-mannose + Triacylated phosphatidyl-myo-inositol monomannoside <=> GDP + Triacylated phosphatidyl-myo-inositol dimannoside (R12041, EC 2.4.1.346). Catalysed by phosphatidyl-myo-inositol dimannoside synthase: B6R96_25350.
Phosphatidyl-myo-inositol monomannoside <=> Phosphatidyl-myo-inositol dimannoside. GDP-D-mannose + Phosphatidyl-myo-inositol monomannoside <=> GDP + Phosphatidyl-myo-inositol dimannoside (R12040, EC 2.4.1.346). Catalysed by phosphatidyl-myo-inositol dimannoside synthase: B6R96_25350.
4-Hydroxybenzoate <=> 4-Hydroxybenzaldehyde. 4-Hydroxybenzaldehyde + NAD+ + H2O <=> 4-Hydroxybenzoate + NADH + H+ (R01293, EC 1.2.1.28). Catalysed by benzaldehyde dehydrogenase (NAD): B6R96_05160.
Sucrose <=> D-Glucose + D-Fructose. Sucrose + H2O <=> D-Fructose + D-Glucose (R00801, EC 3.2.1.20). Catalysed by alpha-glucosidase: B6R96_29480, B6R96_35670.
Cellulose <=> Cellodextrin. Cellulose + H2O <=> Cellulose + Cellodextrin (R11307, EC 3.2.1.4). Catalysed by endoglucanase: B6R96_32350.
Cellodextrin <=> Cellobiose (R11308, EC 3.2.1.4). Catalysed by endoglucanase: B6R96_32350.
D-Glucuronolactone <=> D-Glucarate. D-Glucuronolactone + NAD+ + 2 H2O <=> D-Glucarate + NADH + H+ (R02957, EC 1.2.1.3). Catalysed by aldehyde dehydrogenase (NAD+): B6R96_14005, B6R96_16500, B6R96_31220.
Indole-3-acetaldehyde <=> Indole-3-acetate. Indole-3-acetaldehyde + NAD+ + H2O <=> Indole-3-acetate + NADH + H+ (R02678, EC 1.2.1.3). Catalysed by aldehyde dehydrogenase (NAD+): B6R96_14005, B6R96_16500, B6R96_31220.
(Indol-3-yl)acetamide <=> Indole-3-acetate. (Indol-3-yl)acetamide + H2O <=> Indole-3-acetate + Ammonia (R03096, EC 3.5.1.4). Catalysed by amidase: B6R96_33615, B6R96_34525.
3-Hydroxyanthranilate <=> Cinnavalininate. 2 3-Hydroxyanthranilate + 4 Oxygen <=> Cinnavalininate + 2 Superoxide + 2 Hydrogen peroxide + 2 H+ (R02670, EC 1.11.1.6). Catalysed by catalase: B6R96_07560, B6R96_12515, B6R96_34480.
dCDP <=> dCMP. ATP + dCMP <=> ADP + dCDP (R01665, EC 2.7.4.25). Catalysed by CMP/dCMP kinase: B6R96_27325.
Links Enzyme N6-(lipoyl)lysine + 4-Methyl-2-oxopentanoate and [Dihydrolipoyllysine-residue (2-methylpropanoyl)transferase] S-(3-methylbutanoyl)dihydrolipoyllysine. 4-Methyl-2-oxopentanoate + Enzyme N6-(lipoyl)lysine <=> [Dihydrolipoyllysine-residue (2-methylpropanoyl)transferase] S-(3-methylbutanoyl)dihydrolipoyllysine + CO2 (R01702, EC 1.2.4.4). Catalysed by 2-oxoisovalerate dehydrogenase E1 component subunit alpha: B6R96_17650.
4-Guanidinobutanamide <=> 4-Guanidinobutanoate. 4-Guanidinobutanamide + H2O <=> 4-Guanidinobutanoate + Ammonia (R03180, EC 3.5.1.4). Catalysed by amidase: B6R96_33615, B6R96_34525.
3-[(3aS,4S,7aS)-7a-Methyl-1,5-dioxo-octahydro-1H-inden-4-yl]propanoate <=> 3-[(3aS,4S,7aS)-7a-Methyl-1,5-dioxo-octahydro-1H-inden-4-yl]propanoyl-CoA. ATP + 3-[(3aS,4S,7aS)-7a-Methyl-1,5-dioxo-octahydro-1H-inden-4-yl]propanoate + CoA <=> AMP + Diphosphate + 3-[(3aS,4S,7aS)-7a-Methyl-1,5-dioxo-octahydro-1H-inden-4-yl]propanoyl-CoA (R10769, EC 6.2.1.41). Catalysed by HIP---CoA ligase: B6R96_20400.
dTTP <=> dTMP. dTTP + H2O <=> dTMP + Diphosphate (R11323, EC 3.6.1.-). Catalysed by nucleoside triphosphate pyrophosphatase: B6R96_13805.
Maltose <=> D-Glucose. Maltose + H2O <=> 2 D-Glucose (R00028, EC 3.2.1.20). Catalysed by alpha-glucosidase: B6R96_29480, B6R96_35670.
Propanoate <=> Propanoyl-CoA. ATP + Propanoate + CoA <=> ADP + Orthophosphate + Propanoyl-CoA (R00920, EC 6.2.1.13). Catalysed by acetate---CoA ligase (ADP-forming): B6R96_20295.
D-Tagatose 6-phosphate <=> D-Tagatose 1,6-bisphosphate. D-Tagatose 6-phosphate + ATP <=> D-Tagatose 1,6-bisphosphate + ADP (R03236, EC 2.7.1.11). Catalysed by ATP-dependent phosphofructokinase / diphosphate-dependent phosphofructokinase: B6R96_11445.
Glycerone <=> Glycerone phosphate. Phosphoenolpyruvate + Glycerone <=> Pyruvate + Glycerone phosphate (R01012, EC 2.7.1.121). Catalysed by phosphoenolpyruvate---glycerone phosphotransferase subunit DhaK: B6R96_35495; phosphoenolpyruvate---glycerone phosphotransferase subunit DhaM: B6R96_31805.
N-Carbamoylputrescine <=> Putrescine. N-Carbamoylputrescine + H2O <=> Putrescine + CO2 + Ammonia (R01152, EC 3.5.1.53). Catalysed by N-carbamoylputrescine amidase: B6R96_03385.
4-Aminobutyraldehyde <=> 4-Aminobutanoate. 4-Aminobutyraldehyde + NADP+ + H2O <=> 4-Aminobutanoate + NADPH + H+ (R01986, EC 1.2.1.3). Catalysed by aldehyde dehydrogenase (NAD+): B6R96_14005, B6R96_16500, B6R96_31220.
4-Aminobutyraldehyde <=> 4-Aminobutanoate. 4-Aminobutyraldehyde + NAD+ + H2O <=> 4-Aminobutanoate + NADH + H+ (R02549, EC 1.2.1.3). Catalysed by aldehyde dehydrogenase (NAD+): B6R96_14005, B6R96_16500, B6R96_31220.
Putrescine <=> 4-Aminobutyraldehyde. Putrescine + 2-Oxoglutarate <=> 4-Aminobutyraldehyde + L-Glutamate (R01155, EC 2.6.1.82). Catalysed by putrescine aminotransferase: B6R96_33285.
D-Glucose 6-phosphate <=> D-Glucose. ATP + D-Glucose <=> ADP + D-Glucose 6-phosphate (R00299, EC 2.7.1.2). Catalysed by glucokinase: B6R96_25385.
ITP <=> IDP. ATP + IDP <=> ADP + ITP (R00722, EC 2.7.4.6). Catalysed by nucleoside-diphosphate kinase: B6R96_23380.
Imidazole-4-acetaldehyde <=> Imidazole-4-acetate. Imidazole-4-acetaldehyde + NAD+ + H2O <=> Imidazole-4-acetate + NADH + H+ (R04065, EC 1.2.1.3). Catalysed by aldehyde dehydrogenase (NAD+): B6R96_14005, B6R96_16500, B6R96_31220.
Nicotinamide D-ribonucleotide <=> NAD+. ATP + Nicotinamide D-ribonucleotide <=> Diphosphate + NAD+ (R00137, EC 2.7.7.1). Catalysed by HTH-type transcriptional regulator, transcriptional repressor of NAD biosynthesis genes: B6R96_27280.
Nicotinamide-beta-riboside <=> Nicotinamide D-ribonucleotide. ATP + Nicotinamide-beta-riboside <=> ADP + Nicotinamide D-ribonucleotide (R02324, EC 2.7.1.22). Catalysed by HTH-type transcriptional regulator, transcriptional repressor of NAD biosynthesis genes: B6R96_27280.
4-Trimethylammoniobutanal <=> 4-Trimethylammoniobutanoate. 4-Trimethylammoniobutanal + NAD+ + H2O <=> 4-Trimethylammoniobutanoate + NADH + H+ (R03283, EC 1.2.1.3). Catalysed by aldehyde dehydrogenase (NAD+): B6R96_14005, B6R96_16500, B6R96_31220.
Carbamate <=> Carbamoyl phosphate. ATP + Carbamate <=> ADP + Carbamoyl phosphate (R01395, EC 6.3.5.5). Catalysed by carbamoyl-phosphate synthase large subunit: carB.
D-Allose 6-phosphate <=> D-Allulose 6-phosphate (R09030, EC 5.3.1.6). Catalysed by ribose 5-phosphate isomerase B: B6R96_23275.
L-Selenocysteine <=> L-Alanine + Hydrogen selenide. L-Selenocysteine + Reduced acceptor <=> Hydrogen selenide + L-Alanine + Acceptor (R03599, EC 4.4.1.16). Catalysed by cysteine desulfurase / selenocysteine lyase: B6R96_26650.
2-Methylbut-2-enoyl-CoA <=> (S)-2-Methylbutanoyl-CoA. (S)-2-Methylbutanoyl-CoA + Acceptor <=> 2-Methylbut-2-enoyl-CoA + Reduced acceptor (R03172, EC 1.3.8.1). Catalysed by butyryl-CoA dehydrogenase: B6R96_07760.
O-1-Alk-1-enyl-2-acyl-sn-glycero-3-phosphoethanolamine <=> 1-Alkenyl-2-acylglycerol. O-1-Alk-1-enyl-2-acyl-sn-glycero-3-phosphoethanolamine + H2O <=> 1-Alkenyl-2-acylglycerol + Ethanolamine phosphate (R07381, EC 3.1.4.3). Catalysed by phospholipase C: B6R96_24845.
Phenylpropanoate <=> cis-3-(Carboxy-ethyl)-3,5-cyclo-hexadiene-1,2-diol. Phenylpropanoate + Oxygen + NADH + H+ <=> cis-3-(Carboxy-ethyl)-3,5-cyclo-hexadiene-1,2-diol + NAD+ (R06782, EC 1.14.12.19). Catalysed by 3-phenylpropionate/trans-cinnamate dioxygenase ferredoxin reductase component: B6R96_23885; 3-phenylpropionate/trans-cinnamate dioxygenase ferredoxin component: B6R96_26640.
5-Hydroxyindoleacetaldehyde <=> 5-Hydroxyindoleacetate. 5-Hydroxyindoleacetaldehyde + NAD+ + H2O <=> 5-Hydroxyindoleacetate + H+ + NADH (R04903, EC 1.2.1.3). Catalysed by aldehyde dehydrogenase (NAD+): B6R96_14005, B6R96_16500, B6R96_31220.
trans-3-Chloroacrylic acid <=> trans-3-Chloroallyl aldehyde. trans-3-Chloroallyl aldehyde + H2O <=> trans-3-Chloroacrylic acid + 2 H+ (R05237, EC 1.2.1.3). Catalysed by aldehyde dehydrogenase (NAD+): B6R96_14005, B6R96_16500, B6R96_31220.
cis-3-Chloroacrylic acid <=> cis-3-Chloroallyl aldehyde. cis-3-Chloroallyl aldehyde + H2O <=> cis-3-Chloroacrylic acid + 2 H+ (R05238, EC 1.2.1.3). Catalysed by aldehyde dehydrogenase (NAD+): B6R96_14005, B6R96_16500, B6R96_31220.
Chloroacetic acid <=> Chloroacetaldehyde. Chloroacetaldehyde + NAD+ + H2O <=> Chloroacetic acid + NADH + H+ (R05286, EC 1.2.1.3). Catalysed by aldehyde dehydrogenase (NAD+): B6R96_14005, B6R96_16500, B6R96_31220.

## Other genes on the map
B6R96_31695: hypothetical protein [K14340; EC 2.4.1.-]
B6R96_04750: acyl-CoA desaturase [K22769; EC 1.14.19.-]

## Modules complete in this genome
Valine/isoleucine biosynthesis, pyruvate => valine / 2-oxobutanoate => isoleucine (M00019)
Adenine ribonucleotide biosynthesis, IMP => ADP,ATP (M00049)
NADH:quinone oxidoreductase, prokaryotes (M00144)
Citrate cycle, first carbon oxidation, oxaloacetate => 2-oxoglutarate (M00010)
Citrate cycle, second carbon oxidation, 2-oxoglutarate => oxaloacetate (M00011)
Glyoxylate cycle (M00012)
Glycolysis, core module involving three-carbon compounds (M00002)
Gluconeogenesis, oxaloacetate => fructose-6P (M00003)
Glycolysis (Embden-Meyerhof pathway), glucose => pyruvate (M00001)
Pentose phosphate pathway, non-oxidative phase, fructose-6P => ribose-5P (M00007)
Lysine biosynthesis, succinyl-DAP pathway, aspartate => lysine (M00016)
Cobalamin biosynthesis, cobyrinate a,c-diamide => cobalamin (M00122)
Purine degradation, xanthine => urea (M00546)
Isoleucine biosynthesis, threonine => 2-oxobutanoate => isoleucine (M00570)
Ornithine-ammonia cycle (M00978)
